Path2Models BMID000000141003: Carbon fixation in photosynthetic organisms
Organism: Treponema denticola (strain ATCC 35405 / CIP 103919 / DSM 14222)
19 reactions and 28 genes.
The model assigns no subsystems; reactions are grouped by the KEGG pathway of their KEGG reaction, so a group may be only a fragment of its pathway. Arrows are two-way because the pipeline did not curate directions.

reaction | equation | compartment | EC | gene rule | PMID
MNXR2184_i: D-fructose-1,6-bisphosphate D-glyceraldehyde-3-phosphate-lyase (glycerone-phosphate-forming) | D-fructofuranose 1,6-bisphosphate(4-) ⇌ D-glyceraldehyde 3-phosphate + glycerone phosphate | intracellular | 4.1.2.13 | TDE_RS00385 or TDE_RS01660 or MetaCyc_GJ7G_77_MONOMER or MetaCyc_GJ7G_347_MONOMER | -
MNXR2549_i: D-glyceraldehyde-3-phosphate:NAD+ oxidoreductase (phosphorylating) | H(+) + NADH(2-) + 3-phosphonato-D-glyceroyl phosphate(4-) ⇌ D-glyceraldehyde 3-phosphate + NAD(+) + phosphate | intracellular | 1.2.1.12, 1.2.1.13, 1.2.1.59 | gap | -
MNXR5115_i: D-glyceraldehyde-3-phosphate aldose-ketose-isomerase | glycerone phosphate ⇌ D-glyceraldehyde 3-phosphate | intracellular | 5.3.1.1 | tpiA or MetaCyc_GJ7G_1256_MONOMER | -
MNXR56324_i: Sedoheptulose-7-phosphate:D-glyceraldehyde-3-phosphate glycolaldehyde transferase | sedoheptulose 7-phosphate(2-) + D-glyceraldehyde 3-phosphate ⇌ D-xylulose 5-phosphate(2-) + D-ribose 5-phosphate | intracellular | 2.2.1.1 | tkt or MetaCyc_GJ7G_1328_MONOMER | -
MNXR55894_i: D-ribose-5-phosphate aldose-ketose-isomerase | D-ribulose 5-phosphate(2-) ⇌ D-ribose 5-phosphate | intracellular | 5.3.1.20, 5.3.1.6 | TDE_RS01720 or rpiA or MetaCyc_GJ7G_359_MONOMER or MetaCyc_GJ7G_1668_MONOMER | -
MNXR4653_i: D-Ribulose-5-phosphate 3-epimerase | D-xylulose 5-phosphate(2-) ⇌ D-ribulose 5-phosphate(2-) | intracellular | 5.1.3.1 | rpe or MetaCyc_GJ7G_2645_MONOMER | -
MNXR8268_i: ATP:D-ribulose-5-phosphate 1-phosphotransferase | H(+) + D-ribulose 1,5-bisphosphate(4-) + ADP ⇌ D-ribulose 5-phosphate(2-) + ATP | intracellular | 2.7.1.19 | MetaCyc_GJ7G_2328_MONOMER | -
MNXR35646_i: D-Fructose 6-phosphate:D-glyceraldehyde-3-phosphate glycolaldehyde transferase | D-xylulose 5-phosphate(2-) + D-erythrose 4-phosphate(2-) ⇌ D-glyceraldehyde 3-phosphate + beta-D-fructofuranose 6-phosphate(2-) | intracellular | 2.2.1.1 | tkt or MetaCyc_GJ7G_1328_MONOMER | -
MNXR2550_i: D-glyceraldehyde-3-phosphate:NADP+ oxidoreductase (phosphorylating) | H(+) + 3-phosphonato-D-glyceroyl phosphate(4-) + NADPH ⇌ NADP(+) + D-glyceraldehyde 3-phosphate + phosphate | intracellular | 1.2.1.13, 1.2.1.59 | gap or MetaCyc_GJ7G_1511_MONOMER | -
MNXR3468_i: (S)-malate:NADP+ oxidoreductase | H(+) + oxaloacetate + NADPH ⇌ NADP(+) + (S)-malate | intracellular | 1.1.1.299, 1.1.1.82 | MetaCyc_GJ7G_2490_MONOMER | -
MNXR3470_i: (S)-malate:NAD+ oxidoreductase (decarboxylating) | NAD(+) + (S)-malate ⇌ NADH(2-) + CO(2) + pyruvate | intracellular | 1.1.1.38, 1.1.1.39, 1.1.1.40, 4.1.1.3 | TDE_RS11560 or MetaCyc_GJ7G_2490_MONOMER | -
MNXR4383_i: ATP:oxaloacetate carboxy-lyase (transphosphorylating;phosphoenolpyruvate-forming) | CO(2) + ADP + phosphoenolpyruvate ⇌ ATP + oxaloacetate | intracellular | 4.1.1.49 | - | -
MNXR32641_i: L-Aspartate:2-oxoglutarate aminotransferase | oxaloacetate + L-glutamate ⇌ 2-oxoglutarate + L-aspartate(1-) | intracellular | 2.6.1.1 | MetaCyc_GJ7G_2452_MONOMER | -
MNXR3464_i: (S)-malate:NAD+ oxidoreductase | H(+) + NADH(2-) + oxaloacetate ⇌ NAD(+) + (S)-malate | intracellular | 1.1.1.299, 1.1.1.37, 1.1.1.38 | MetaCyc_GJ7G_358_MONOMER | -
MNXR3471_i: (S)-Malate:NADP+ oxidoreductase(oxaloacetate-decarboxylating) | CO(2) + pyruvate + NADPH ⇌ NADP(+) + (S)-malate | intracellular | 1.1.1.38, 1.1.1.39, 1.1.1.40, 4.1.1.3 | MetaCyc_GJ7G_2490_MONOMER | -
MNXR4389_i: ATP:pyruvate,phosphate phosphotransferase | pyruvate + ATP + phosphate ⇌ H(+) + diphosphate(3-) + AMP + phosphoenolpyruvate | intracellular | 2.7.9.1 | TDE_RS04070 or ppdK or MetaCyc_GJ7G_856_MONOMER or MetaCyc_GJ7G_1524_MONOMER | -
MNXR39683_i: D-Fructose-1,6-bisphosphate 1-phosphohydrolase | H2O + D-fructofuranose 1,6-bisphosphate(4-) ⇌ beta-D-fructofuranose 6-phosphate(2-) + phosphate | intracellular | 3.1.3.11 | TDE_RS00325 | -
MNXR2186_i: Sedoheptulose 1,7-bisphosphate D-glyceraldehyde-3-phosphate-lyase | D-erythrose 4-phosphate(2-) + glycerone phosphate ⇌ sedoheptulose 1,7-bisphosphate(4-) | intracellular | 4.1.2.-, 4.1.2.13 | TDE_RS00385 or TDE_RS01660 | -
MNXR4189_i: ATP:3-phospho-D-glycerate 1-phosphotransferase | 3-phosphonato-D-glyceroyl phosphate(4-) + ADP ⇌ 3-phospho-D-glycerate + ATP | intracellular | 2.7.2.3 | TDE_RS08210 or MetaCyc_GJ7G_1744_MONOMER | -

Genes: TDE_RS00385, TDE_RS01660, MetaCyc_GJ7G_77_MONOMER, MetaCyc_GJ7G_347_MONOMER, gap, tpiA, MetaCyc_GJ7G_1256_MONOMER, TDE_RS08210, MetaCyc_GJ7G_1744_MONOMER, tkt, MetaCyc_GJ7G_1328_MONOMER, TDE_RS01720, rpiA, MetaCyc_GJ7G_359_MONOMER, MetaCyc_GJ7G_1668_MONOMER, rpe, MetaCyc_GJ7G_2645_MONOMER, TDE_RS04070, ppdK, MetaCyc_GJ7G_856_MONOMER, MetaCyc_GJ7G_1524_MONOMER, TDE_RS11560, MetaCyc_GJ7G_2490_MONOMER, MetaCyc_GJ7G_1511_MONOMER, TDE_RS00325, MetaCyc_GJ7G_2452_MONOMER, MetaCyc_GJ7G_358_MONOMER, MetaCyc_GJ7G_2328_MONOMER